One subsystem of ModelinRefCondition_1pyr5c_c (bgoli/cbmpy-dev), a genome-scale metabolic model of an organism or community that the file does not name: 67 reactions.
The model file names no subsystems; reactions are grouped by the subsystem or pathway that their identifiers have in BiGG, VMH, KEGG or MetaCyc, so a group may be only a fragment of its pathway.

- ATP + Thiamin => ADP + H+ + Thiamin monophosphate in the cytosol. thiamine kinase (EC 2.7.1.89), no gene assigned.
- L-Glutamine + chorismate => L-Glutamate + 4-amino-4-deoxychorismate in the cytosol. 4-amino-4-deoxychorismate synthase (EC 2.6.1.85), no gene assigned.
- 4-amino-4-deoxychorismate => H+ + Pyruvate + 4-Aminobenzoate in the cytosol. 4-aminobenzoate synthase (EC 4.1.3.38), no gene assigned.
- H+ + Pyruvate + Glyceraldehyde 3-phosphate => CO2 + 1-deoxy-D-xylulose 5-phosphate in the cytosol. 1-deoxy-D-xylulose 5-phosphate synthase (EC 2.2.1.7), no gene assigned.
- ATP + L-Cysteine + 1-deoxy-D-xylulose 5-phosphate + L-Tyrosine => H+ + CO2 + H2O + Diphosphate + AMP + L-Alanine + 4-Hydroxy-benzyl alcohol + 4-Methyl-5-(2-phosphoethyl)-thiazole in the cytosol. thiazole phosphate synthesis, no gene assigned.
- H+ + 4-Methyl-5-(2-phosphoethyl)-thiazole + 2-Methyl-4-amino-5-hydroxymethylpyrimidine diphosphate => Diphosphate + Thiamin monophosphate in the cytosol. thiamine-phosphate diphosphorylase (EC 2.5.1.3), no gene assigned.
- H+ + L-Alanine + Pimeloyl-CoA <=> CO2 + CoA + 8-Amino-7-oxononanoate in the cytosol. 8-amino-7-oxononanoate synthase (EC 2.3.1.47), no gene assigned.
- NAD+ + 1-deoxy-D-xylulose 5-phosphate + O-Phospho-4-hydroxy-L-threonine => H+ + NADH + CO2 + 2 H2O + Phosphate + Pyridoxine 5'-phosphate in the cytosol. Pyridoxine 5'-phosphate synthase, no gene assigned.
- H+ + NADPH + 1-deoxy-D-xylulose 5-phosphate => NADP+ + 2-C-methyl-D-erythritol 4-phosphate in the cytosol. 1-deoxy-D-xylulose reductoisomerase (EC 1.1.1.267), no gene assigned.
- H+ + CTP + 2-C-methyl-D-erythritol 4-phosphate => Diphosphate + 4-(cytidine 5'-diphospho)-2-C-methyl-D-erythritol in the cytosol. 2-C-methyl-D-erythritol 4-phosphate cytidylyltransferase (EC 2.7.7.60), no gene assigned.
- ATP + 4-(cytidine 5'-diphospho)-2-C-methyl-D-erythritol => ADP + H+ + 2-phospho-4-(cytidine 5'-diphospho)-2-C-methyl-D-erythritol in the cytosol. 4-(cytidine 5'-diphospho)-2-C-methyl-D-erythritol kinase (EC 2.7.1.148), no gene assigned.
- 2-phospho-4-(cytidine 5'-diphospho)-2-C-methyl-D-erythritol => CMP + 2-C-methyl-D-erythritol 2,4-cyclodiphosphate in the cytosol. 2-C-methyl-D-erythritol 2,4-cyclodiphosphate synthase (EC 4.6.1.12), no gene assigned.
- ATP + L-Glutamate + tRNA (Glu) => Diphosphate + AMP + L-Glutamyl-tRNA(Glu) in the cytosol. Glutamyl-tRNA synthetase (EC 6.1.1, 6.1.1.17, 6.1.1.24), no gene assigned.
- H+ + NADPH + L-Glutamyl-tRNA(Glu) => NADP+ + L-Glutamate 1-semialdehyde + tRNA (Glu) in the cytosol. glutamyl-tRNA reductase (EC 1.2.1.70), no gene assigned.
- ATP + L-Glutamate + L-Cysteine => ADP + H+ + Phosphate + gamma-L-Glutamyl-L-cysteine in the cytosol. gamma-glutamylcysteine synthetase (EC 6.3.2.2), no gene assigned.
- ATP + Glycine + gamma-L-Glutamyl-L-cysteine => ADP + H+ + Phosphate + Reduced glutathione in the cytosol. glutathione synthetase (EC 6.3.2.3), no gene assigned.
- ATP + L-Glutamate + Dihydropteroate => ADP + H+ + Phosphate + 7,8-Dihydrofolate in the cytosol. dihydrofolate synthase (EC 6.3.2.12, 6.3.2.17), no gene assigned.
- H+ + NADPH + 7,8-Dihydrofolate <=> NADP+ + 5,6,7,8-Tetrahydrofolate in the cytosol. dihydrofolate reductase (EC 1.5.1.3), no gene assigned.
- H+ + L-Aspartate => CO2 + beta-Alanine in the cytosol. aspartate 1-decarboxylase (EC 4.1.1.11, 4.1.1.15), no gene assigned.
- ATP + beta-Alanine + (R)-Pantoate => H+ + Diphosphate + AMP + (R)-Pantothenate in the cytosol. pantothenate synthase (EC 6.3.2.1), no gene assigned.
- ATP + (R)-Pantothenate => ADP + H+ + D-4'-Phosphopantothenate in the cytosol. pantothenate kinase (EC 2.7.1.33), no gene assigned.
- ATP + Dephospho-CoA => ADP + H+ + CoA in the cytosol. dephospho-CoA kinase (EC 2.7.1.24), no gene assigned.
- chorismate <=> Isochorismate in the cytosol. isochorismate synthase (EC 5.4.4.2), no gene assigned.
- Isochorismate + Succinate semialdehyde-thiamin diphosphate anion => Pyruvate + Thiamine diphosphate + 2-Succinyl-6-hydroxy-2,4-cyclohexadiene-1-carboxylate in the cytosol. 2-succinyl-6-hydroxy-2,4-cyclohexadiene 1-carboxylate synthase, no gene assigned.
- 2-Succinyl-6-hydroxy-2,4-cyclohexadiene-1-carboxylate => H2O + o-Succinylbenzoate in the cytosol. O-succinylbenzoate-CoA synthase (EC 4.2.1.113), no gene assigned.
- ATP + CoA + o-Succinylbenzoate => Diphosphate + AMP + O-Succinylbenzoyl-CoA in the cytosol. o-succinylbenzoate-CoA ligase (EC 6.2.1.26), no gene assigned.
- O-Succinylbenzoyl-CoA => CoA + 1,4-Dihydroxy-2-naphthoate in the cytosol. naphthoate synthase (EC 4.1.3.36), no gene assigned.
- H+ + 2-Oxoglutarate + Thiamine diphosphate => CO2 + Succinate semialdehyde-thiamin diphosphate anion in the cytosol. 2-oxoglutarate decarboxylase (EC 4.1.1.71), no gene assigned.
- ATP + H+ + NMN => NAD+ + Diphosphate in the cytosol. nicotinamide-nucleotide adenylyltransferase (EC 2.7.7.1, 2.7.7.18), no gene assigned.
- S-Adenosyl-L-methionine + Dethiobiotin + Sulfur => H+ + Biotin + 5'-Deoxyadenosine + L-Methionine in the cytosol. Biotin synthase (EC 2.8.1.6), no gene assigned.
- Isopentenyl diphosphate <=> Dimethylallyl diphosphate in the cytosol. isopentenyl-diphosphate D-isomerase (EC 5.3.3.2), no gene assigned.
- Dimethylallyl diphosphate + Isopentenyl diphosphate => Diphosphate + Geranyl diphosphate in the cytosol. dimethylallyltranstransferase (EC 2.5.1.1), no gene assigned.
- Isopentenyl diphosphate + Geranyl diphosphate => Diphosphate + Farnesyl diphosphate in the cytosol. geranyltranstransferase (EC 2.5.1.10), no gene assigned.
- H2O + Protoheme + Farnesyl diphosphate => Diphosphate + Heme O in the cytosol. Heme O synthase (EC 2.5.1.-), no gene assigned.
- H2O + Heme O => 4 H+ + Heme A in the cytosol. Heme A synthase (EC 1.3), no gene assigned.
- H+ + Adenosyl cobinamide phosphate + GTP => Adenosine-GDP-cobinamide + Diphosphate in the cytosol. Adenosyl cobinamide phosphate guanyltransferase (EC 2.7.7.62), no gene assigned.
- Adenosine-GDP-cobinamide + N1-(alpha-D-ribosyl)-5,6-dimethylbenzimidazole => H+ + Adenosylcobalamin + GMP in the cytosol. Adenosylcobalamin 5'-phosphate synthase (EC 2.7.8.26), no gene assigned.
- NAD+ + H2O => H+ + ADPribose + Nicotinamide in the cytosol. NAD nucleosidase (EC 3.2.2.5, 3.2.2.6, 3.5.1.-), no gene assigned.
- O2 + L-Aspartate => H+ + Hydrogen peroxide + Iminoaspartate in the cytosol. L-aspartate oxidase (EC 1.4.3.16), no gene assigned.
- Iminoaspartate + Dihydroxyacetone phosphate => 2 H2O + Phosphate + Quinolinate in the cytosol. quinolinate synthase (EC 2.5.1.72), no gene assigned.
- 2 H+ + 5-Phospho-alpha-D-ribose 1-diphosphate + Quinolinate => CO2 + Diphosphate + Nicotinate D-ribonucleotide in the cytosol. nicotinate-nucleotide diphosphorylase (carboxylating) (EC 2.4.2.19), no gene assigned.
- H+ + NADPH + 5-Amino-6-(5'-phosphoribosylamino)uracil => NADP+ + 5-Amino-6-(5'-phosphoribitylamino)uracil in the cytosol. 5-amino-6-(5-phosphoribosylamino)uracil reductase (EC 1.1.1.193), no gene assigned.
- H2O + 5-Amino-6-(5'-phosphoribitylamino)uracil => Phosphate + 4-(1-D-Ribitylamino)-5-aminouracil in the cytosol. pyrimidine phosphatase (EC 3.1.3.-, 3.1.3.104), no gene assigned.
- 3,4-dihydroxy-2-butanone 4-phosphate + 4-(1-D-Ribitylamino)-5-aminouracil => 2 H2O + Phosphate + 6,7-Dimethyl-8-(1-D-ribityl)lumazine in the cytosol. riboflavin synthase (EC 2.5.1.78, 2.5.1.9), no gene assigned.
- 2 6,7-Dimethyl-8-(1-D-ribityl)lumazine => Riboflavin + 4-(1-D-Ribitylamino)-5-aminouracil in the cytosol. riboflavin synthase(b) (EC 2.5.1.9), no gene assigned.
- ATP + Riboflavin => ADP + H+ + FMN in the cytosol. riboflavin kinase (EC 2.7.1.26), no gene assigned.
- ATP + H+ + FMN => Diphosphate + FAD in the cytosol. FMN adenylyltransferase (EC 2.7.7.2), no gene assigned.
- D-Ribulose 5-phosphate => H+ + 3,4-dihydroxy-2-butanone 4-phosphate + Formate in the cytosol. 3,4-Dihydroxy-2-butanone-4-phosphate synthase (EC 4.1.99.12), no gene assigned.
- H+ + N-((R)-4-Phosphopantothenoyl)-L-cysteine => CO2 + Pantetheine 4'-phosphate in the cytosol. phosphopantothenoylcysteine decarboxylase (EC 4.1.1.36), no gene assigned.
- H2O + 3-Methyl-2-oxobutanoate + 5,10-Methylenetetrahydrofolate => 5,6,7,8-Tetrahydrofolate + 2-Dehydropantoate in the cytosol. 3-methyl-2-oxobutanoate hydroxymethyltransferase (EC 2.1.2.11), no gene assigned.
- H+ + NADPH + 2-Dehydropantoate => NADP+ + (R)-Pantoate in the cytosol. 2-dehydropantoate 2-reductase (EC 1.1.1.169), no gene assigned.
- 2 5-Amino-4-oxopentanoate => H+ + 2 H2O + Porphobilinogen in the cytosol. porphobilinogen synthase (EC 4.2.1.24), no gene assigned.
- H2O + 4 Porphobilinogen => 4 Ammonium + Hydroxymethylbilane in the cytosol. hydroxymethylbilane synthase (EC 2.5.1.61, 4.3.1.8), no gene assigned.
- Hydroxymethylbilane => H2O + Uroporphyrinogen III in the cytosol. uroporphyrinogen-III synthase (EC 4.2.1.75), no gene assigned.
- 2 S-Adenosyl-L-methionine + Uroporphyrinogen III => H+ + 2 S-Adenosyl-L-homocysteine + dihydrosirohydrochlorin in the cytosol. uroporphyrinogen methyltransferase (EC 2.1.1.107), no gene assigned.
- 4 H+ + Uroporphyrinogen III => 4 CO2 + Coproporphyrinogen III in the cytosol. uroporphyrinogen decarboxylase (uroporphyrinogen III) (EC 4.1.1.37), no gene assigned.
- 2 H+ + O2 + Coproporphyrinogen III => 2 CO2 + 2 H2O + Protoporphyrinogen IX in the cytosol. coproporphyrinogen oxidase (O2 required) (EC 1.3.3.3), no gene assigned.
- 1.5 O2 + Protoporphyrinogen IX => 3 H2O + Protoporphyrin in the cytosol. protoporphyrinogen oxidase (aerobic) (EC 1.3.3.4), no gene assigned.
- Fe2+ + Protoporphyrin => 2 H+ + Protoheme in the cytosol. Ferrochelatase (EC 4.99.1.1), no gene assigned.
- 2 S-Adenosyl-L-methionine + Coproporphyrinogen III => 2 CO2 + 2 5'-Deoxyadenosine + 2 L-Methionine + Protoporphyrinogen IX in the cytosol. Oxygen Independent coproporphyrinogen-III oxidase (EC 1.3.98.3, 1.3.99.22), no gene assigned.
- O2 + H2O + Pyridoxamine 5'-phosphate => Ammonium + Hydrogen peroxide + Pyridoxal 5'-phosphate in the cytosol. pyridoxamine 5'-phosphate oxidase (EC 1.4.3.5), no gene assigned.
- H+ + 3-Octaprenyl-4-hydroxybenzoate => CO2 + 2-Octaprenylphenol in the cytosol. Octaprenyl-hydroxybenzoate decarboxylase (EC 4.1.1.98), no gene assigned.
- ATP + NAD+ => ADP + H+ + NADP+ in the cytosol. NAD kinase (EC 2.7.1.23), no gene assigned.
- 4 ATP + 4 H2O + Adenosyl cobyrinate diamide + 4 L-Glutamine => 4 ADP + 4 H+ + 4 Phosphate + 4 L-Glutamate + Adenosyl cobyrinate hexaamide, Adenosylcobyric acid in the cytosol. adenosylcobyric acid synthase (glutamine-hydrolysing) (EC 6.3.5.10), no gene assigned.
- H2O + GTP => H+ + Formate + 2-Amino-4-hydroxy-6-(erythro-1,2,3-trihydroxypropyl)dihydropteridine triphosphate in the cytosol. GTP cyclohydrolase I (EC 3.5.4.16), no gene assigned.
- H2O + 2-Amino-4-hydroxy-6-(erythro-1,2,3-trihydroxypropyl)dihydropteridine triphosphate => H+ + Diphosphate + Dihydroneopterin monophosphate in the cytosol. Dihydroneopterin triphosphate pyrophosphatase (EC 3.6.1.67), no gene assigned.
- H2O + Dihydroneopterin monophosphate => Phosphate + Dihydroneopterin in the cytosol. Dihydroneopterin monophosphate dephosphorylase (EC 3.6.1, 3.6.1.-), no gene assigned.

Subsystem: Cofactor and Prosthetic Group Biosynthesis